Microbial metabolism in diverse environments - Fictibacillus enclensis (part 1 of 2)
KEGG pathway fec01120
Organism: Fictibacillus enclensis (Prokaryotes > Bacteria > Bacilli > Fictibacillus)
Genes are placed on KEGG's reference pathway by orthology. The organism may not use every step.
Only part of this genome's gene assignments is listed here.
Class: Pathway map

Formaldehyde assimilation, ribulose monophosphate pathway (module M00345, complete in this genome)
(1) D-Ribulose 5-phosphate + Formaldehyde <=> D-arabino-Hex-3-ulose 6-phosphate (R05338, EC 4.1.2.43). Catalysed by 3-hexulose-6-phosphate synthase: hxlA (QNH15_20745).
(2) D-arabino-Hex-3-ulose 6-phosphate <=> D-Fructose 6-phosphate (R05339, EC 5.3.1.27). Catalysed by 6-phospho-3-hexuloisomerase: hxlB (QNH15_16510), hxlB (QNH15_20750).
(3) D-Fructose 6-phosphate <=> D-Fructose 1,6-bisphosphate. ATP + D-Fructose 6-phosphate <=> ADP + D-Fructose 1,6-bisphosphate (R00756, EC 2.7.1.11). Catalysed by 6-phosphofructokinase 1: pfkA (QNH15_17480).
(4) D-Fructose 1,6-bisphosphate <=> D-Glyceraldehyde 3-phosphate. Reaction R01068.

Pentose phosphate pathway, non-oxidative phase, fructose-6P => ribose-5P (module M00007, complete in this genome)
(1) D-Fructose 6-phosphate + D-Glyceraldehyde 3-phosphate <=> D-Erythrose 4-phosphate + D-Xylulose 5-phosphate. Reaction R01067.
(2) D-Erythrose 4-phosphate + D-Fructose 6-phosphate <=> Sedoheptulose 7-phosphate + D-Glyceraldehyde 3-phosphate. Sedoheptulose 7-phosphate + D-Glyceraldehyde 3-phosphate <=> D-Erythrose 4-phosphate + D-Fructose 6-phosphate (R08575, EC 2.2.1.2). Catalysed by transaldolase: fsa (QNH15_25235).
(3) Sedoheptulose 7-phosphate + D-Glyceraldehyde 3-phosphate <=> D-Ribose 5-phosphate + D-Xylulose 5-phosphate. Reaction R01641.
(4) D-Xylulose 5-phosphate <=> D-Ribulose 5-phosphate. D-Ribulose 5-phosphate <=> D-Xylulose 5-phosphate (R01529, EC 5.1.3.1). Catalysed by ribulose-phosphate 3-epimerase: rpe (QNH15_10890).
(5) D-Ribulose 5-phosphate <=> D-Ribose 5-phosphate. D-Ribose 5-phosphate <=> D-Ribulose 5-phosphate (R01056, EC 5.3.1.6). Catalysed by ribose 5-phosphate isomerase A: rpiA (QNH15_08610); ribose 5-phosphate isomerase B: rpiB (QNH15_22190), rpiB (QNH15_25130).

Assimilatory sulfate reduction, sulfate => H2S (module M00176, complete in this genome)
(1) Sulfate <=> Adenylyl sulfate. ATP + Sulfate <=> Diphosphate + Adenylyl sulfate (R00529, EC 2.7.7.4). Catalysed by sulfate adenylyltransferase: sat (QNH15_20510).
(2) Adenylyl sulfate <=> 3'-Phosphoadenylyl sulfate. ATP + Adenylyl sulfate <=> ADP + 3'-Phosphoadenylyl sulfate (R00509, EC 2.7.1.25). Catalysed by adenylylsulfate kinase: cysC (QNH15_20505).
(3) 3'-Phosphoadenylyl sulfate <=> Sulfite. Reaction R02021.
(4) Sulfite <=> Hydrogen sulfide. Hydrogen sulfide + 3 NADP+ + 3 H2O <=> Sulfite + 3 NADPH + 3 H+ (R00858, EC 1.8.1.2). Catalysed by sulfite reductase (NADPH) hemoprotein beta-component: cysI (QNH15_12005).

Assimilatory nitrate reduction, nitrate => ammonia (module M00531, complete in this genome)
(1) Nitrate <=> Nitrite. Reaction R00791 or R00794 or R00796 or R00798.
(2) Nitrite <=> Ammonia. Ammonia + 3 NAD+ + 2 H2O <=> Nitrite + 3 NADH + 3 H+ (R00787, EC 1.7.1.4). Catalysed by nitrite reductase [NAD(P)H] small subunit: nirD (QNH15_16545); nitrite reductase [NAD(P)H] large subunit: nirB (QNH15_16550). Alternatively: Ammonia + 3 NADP+ + 2 H2O <=> Nitrite + 3 NADPH + 3 H+ (R00789, EC 1.7.1.4). Catalysed by nitrite reductase [NAD(P)H] small subunit: nirD; nitrite reductase [NAD(P)H] large subunit: nirB.

Phosphate acetyltransferase-acetate kinase pathway, acetyl-CoA => acetate (module M00579, complete in this genome)
(1) Acetyl-CoA <=> Acetyl phosphate. Acetyl-CoA + Orthophosphate <=> CoA + Acetyl phosphate (R00230, EC 2.3.1.8). Catalysed by phosphate acetyltransferase: pta (QNH15_25410).
(2) Acetyl phosphate <=> Acetate. ATP + Acetate <=> ADP + Acetyl phosphate (R00315, EC 2.7.2.1). Catalysed by acetate kinase: QNH15_17595.

CAM (Crassulacean acid metabolism), dark (module M00168, complete in this genome)
(1) Phosphoenolpyruvate + CO2 <=> Oxaloacetate. Orthophosphate + Oxaloacetate <=> H2O + Phosphoenolpyruvate + CO2 (R00345, EC 4.1.1.31). Catalysed by phosphoenolpyruvate carboxylase: ppc (QNH15_06875).
(2) Oxaloacetate <=> (S)-Malate. (S)-Malate + NAD+ <=> Oxaloacetate + NADH + H+ (R00342, EC 1.1.1.37). Catalysed by malate dehydrogenase: mdh (QNH15_17445).

Reductive citrate cycle (Arnon-Buchanan cycle) (module M00173, partly present)
(1) Acetyl-CoA <=> Pyruvate. 2 Reduced ferredoxin + Acetyl-CoA + CO2 + 2 H+ <=> 2 Oxidized ferredoxin + Pyruvate + CoA (R01196, EC 1.2.7.11). Catalysed by 2-oxoglutarate/2-oxoacid ferredoxin oxidoreductase subunit alpha: QNH15_11480; 2-oxoglutarate/2-oxoacid ferredoxin oxidoreductase subunit beta: QNH15_11485.
(2) Pyruvate <=> Phosphoenolpyruvate. Reaction R00199 or R00206.
(3) Phosphoenolpyruvate <=> Oxaloacetate. Reaction R00345 (ppc), as in step 1 of module M00168.
  Alternative to steps 2-3: Pyruvate <=> Oxaloacetate. ATP + Pyruvate + HCO3- <=> ADP + Orthophosphate + Oxaloacetate (R00344, EC 6.4.1.1). Catalysed by pyruvate carboxylase: pyc (QNH15_10430).
(4) Oxaloacetate <=> (S)-Malate. Reaction R00342 (mdh), as in step 2 of module M00168.
(5) (S)-Malate <=> Fumarate. (S)-Malate <=> Fumarate + H2O (R01082, EC 4.2.1.2). Catalysed by fumarate hydratase, class I: QNH15_04150; fumarate hydratase subunit alpha: QNH15_21030; fumarate hydratase subunit beta: QNH15_21025.
(6) Fumarate <=> Succinate. Quinone + Succinate <=> Hydroquinone + Fumarate (R02164, EC 1.3.5.1). Catalysed by succinate dehydrogenase flavoprotein subunit: sdhA (QNH15_17185); succinate dehydrogenase iron-sulfur subunit: sdhB (QNH15_17180).
(7) Succinate <=> Succinyl-CoA. ATP + Succinate + CoA <=> ADP + Orthophosphate + Succinyl-CoA (R00405, EC 6.2.1.5). Catalysed by succinyl-CoA synthetase alpha subunit: sucD (QNH15_11045); succinyl-CoA synthetase beta subunit: sucC (QNH15_11040).
(8) Succinyl-CoA <=> 2-Oxoglutarate. 2 Reduced ferredoxin + Succinyl-CoA + CO2 + 2 H+ <=> 2 Oxidized ferredoxin + 2-Oxoglutarate + CoA (R01197, EC 1.2.7.11, 1.2.7.3). Catalysed by 2-oxoglutarate/2-oxoacid ferredoxin oxidoreductase subunit alpha: QNH15_11480; 2-oxoglutarate/2-oxoacid ferredoxin oxidoreductase subunit beta: QNH15_11485.
(9) 2-Oxoglutarate <=> Isocitrate. Isocitrate + NADP+ <=> 2-Oxoglutarate + CO2 + NADPH + H+ (R00267, EC 1.1.1.42). Catalysed by isocitrate dehydrogenase: icd (QNH15_17450).
(10) Isocitrate <=> cis-Aconitate. Isocitrate <=> cis-Aconitate + H2O (R01900, EC 4.2.1.3). Catalysed by aconitate hydratase A / 2-methylisocitrate dehydratase: acnA (QNH15_12190).
(11) cis-Aconitate <=> Citrate. Citrate <=> cis-Aconitate + H2O (R01325, EC 4.2.1.3). Catalysed by aconitate hydratase A / 2-methylisocitrate dehydratase: acnA.
(12) Citrate <=> (3S)-Citryl-CoA. Reaction R01322.
(13) (3S)-Citryl-CoA <=> Oxaloacetate + Acetyl-CoA. Reaction R00354.

Reductive pentose phosphate cycle (Calvin cycle) (module M00165, partly present)
(1) CO2 + D-Ribulose 1,5-bisphosphate <=> 3-Phospho-D-glycerate. Reaction R00024.
(2) 3-Phospho-D-glycerate <=> 3-Phospho-D-glyceroyl phosphate. ATP + 3-Phospho-D-glycerate <=> ADP + 3-Phospho-D-glyceroyl phosphate (R01512, EC 2.7.2.3). Catalysed by phosphoglycerate kinase: QNH15_21130.
(3) 3-Phospho-D-glyceroyl phosphate <=> D-Glyceraldehyde 3-phosphate. D-Glyceraldehyde 3-phosphate + Orthophosphate + NAD+ <=> 3-Phospho-D-glyceroyl phosphate + NADH + H+ (R01061, EC 1.2.1.12, 1.2.1.59). Catalysed by glyceraldehyde 3-phosphate dehydrogenase (phosphorylating): gap (QNH15_21135); glyceraldehyde-3-phosphate dehydrogenase (NAD(P)+) (phosphorylating): QNH15_17405. Alternatively: D-Glyceraldehyde 3-phosphate + Orthophosphate + NADP+ <=> 3-Phospho-D-glyceroyl phosphate + NADPH + H+ (R01063, EC 1.2.1.59). Catalysed by glyceraldehyde-3-phosphate dehydrogenase (NAD(P)+) (phosphorylating): QNH15_17405.
(4) D-Glyceraldehyde 3-phosphate <=> Glycerone phosphate (R01015, EC 5.3.1.1). Catalysed by triosephosphate isomerase (TIM): tpiA (QNH15_21125).
(5) D-Glyceraldehyde 3-phosphate + Glycerone phosphate <=> D-Fructose 1,6-bisphosphate. Reaction R01068.
(6) D-Fructose 1,6-bisphosphate <=> D-Fructose 6-phosphate. D-Fructose 1,6-bisphosphate + H2O <=> D-Fructose 6-phosphate + Orthophosphate (R00762, EC 3.1.3.11). Catalysed by fructose-1,6-bisphosphatase II: glpX (QNH15_22175), glpX (QNH15_25225).
(7) D-Fructose 6-phosphate + D-Glyceraldehyde 3-phosphate <=> D-Erythrose 4-phosphate + D-Xylulose 5-phosphate. Reaction R01067.
(8) D-Erythrose 4-phosphate + Glycerone phosphate <=> Sedoheptulose 1,7-bisphosphate. Reaction R01829.
(9) From the product of step 7: D-Erythrose 4-phosphate + D-Fructose 6-phosphate <=> Sedoheptulose 7-phosphate + D-Glyceraldehyde 3-phosphate. Reaction R08575 (fsa), as in step 2 of module M00007.
(10) From the product of step 8: Sedoheptulose 1,7-bisphosphate <=> Sedoheptulose 7-phosphate. Reaction R01845.
(11) Sedoheptulose 7-phosphate + D-Glyceraldehyde 3-phosphate <=> D-Ribose 5-phosphate + D-Xylulose 5-phosphate. Reaction R01641.
(12) D-Ribose 5-phosphate <=> D-Ribulose 5-phosphate. Reaction R01056 (rpiA, rpiB), as in step 5 of module M00007.
(13) From the product of step 11: D-Xylulose 5-phosphate <=> D-Ribulose 5-phosphate. Reaction R01529 (rpe), as in step 4 of module M00007.
(14) D-Ribulose 5-phosphate <=> D-Ribulose 1,5-bisphosphate. Reaction R01523.

Pentose phosphate pathway (Pentose phosphate cycle) (module M00004, partly present)
(1) beta-D-Glucose 6-phosphate <=> D-Glucono-1,5-lactone 6-phosphate. beta-D-Glucose 6-phosphate + NADP+ <=> D-Glucono-1,5-lactone 6-phosphate + NADPH + H+ (R02736, EC 1.1.1.363, 1.1.1.49). Catalysed by glucose-6-phosphate 1-dehydrogenase: zwf (QNH15_12280). Alternatively: beta-D-Glucose 6-phosphate + NAD+ <=> D-Glucono-1,5-lactone 6-phosphate + NADH + H+ (R10907, EC 1.1.1.363). Catalysed by glucose-6-phosphate 1-dehydrogenase: zwf.
(2) D-Glucono-1,5-lactone 6-phosphate <=> 6-Phospho-D-gluconate. Reaction R02035.
(3) 6-Phospho-D-gluconate <=> D-Ribulose 5-phosphate. 6-Phospho-D-gluconate + NADP+ <=> D-Ribulose 5-phosphate + CO2 + NADPH + H+ (R01528, EC 1.1.1.44). Catalysed by 6-phosphogluconate dehydrogenase: gndA (QNH15_07330), gnd (QNH15_09175), gnd (QNH15_25115). Alternatively: 6-Phospho-D-gluconate + NAD+ <=> D-Ribulose 5-phosphate + CO2 + NADH + H+ (R10221, EC 1.1.1.343). Catalysed by 6-phosphogluconate dehydrogenase: gndA, gnd.
(4) D-Ribulose 5-phosphate <=> D-Xylulose 5-phosphate. Reaction R01529 (rpe), as in step 4 of module M00007.
(5) From the product of step 3: D-Ribulose 5-phosphate <=> D-Ribose 5-phosphate. Reaction R01056 (rpiA, rpiB), as in step 5 of module M00007.
(6) D-Ribose 5-phosphate + D-Xylulose 5-phosphate <=> Sedoheptulose 7-phosphate + D-Glyceraldehyde 3-phosphate. Reaction R01641.
(7) Sedoheptulose 7-phosphate + D-Glyceraldehyde 3-phosphate <=> D-Erythrose 4-phosphate + D-Fructose 6-phosphate. Reaction R08575 (fsa), as in step 2 of module M00007.
(8) D-Erythrose 4-phosphate + D-Xylulose 5-phosphate <=> D-Fructose 6-phosphate + D-Glyceraldehyde 3-phosphate. Reaction R01067.
(9) D-Fructose 6-phosphate <=> alpha-D-Glucose 6-phosphate. Reaction R13199.
(10) alpha-D-Glucose 6-phosphate <=> beta-D-Glucose 6-phosphate. Reaction R02739.

Methylcitrate cycle (module M00982, partly present)
(1) Oxaloacetate + Propanoyl-CoA <=> 2-Methylcitrate. 2-Methylcitrate + CoA <=> Propanoyl-CoA + Oxaloacetate + H2O (R00931, EC 2.3.3.5). Catalysed by 2-methylcitrate synthase: citZ (QNH15_17455).
(2) 2-Methylcitrate <=> 2-Methyl-trans-aconitate. Reaction R11263.
(3) 2-Methyl-trans-aconitate <=> (Z)-But-2-ene-1,2,3-tricarboxylate. Reaction R11264.
(4) (Z)-But-2-ene-1,2,3-tricarboxylate <=> (2S,3R)-3-Hydroxybutane-1,2,3-tricarboxylate. (2S,3R)-3-Hydroxybutane-1,2,3-tricarboxylate <=> (Z)-But-2-ene-1,2,3-tricarboxylate + H2O (R04425, EC 4.2.1.99). Catalysed by aconitate hydratase A / 2-methylisocitrate dehydratase: acnA.
(5) (2S,3R)-3-Hydroxybutane-1,2,3-tricarboxylate <=> Succinate. (2S,3R)-3-Hydroxybutane-1,2,3-tricarboxylate <=> Pyruvate + Succinate (R00409, EC 4.1.3.30). Catalysed by isocitrate/methylisocitrate lyase: aceA (QNH15_06005).
(6) Succinate <=> Fumarate. Reaction R02164 (sdhA, sdhB), as in step 6 of module M00173.
(7) Fumarate <=> (S)-Malate. Reaction R01082 (QNH15_04150, QNH15_21030, QNH15_21025), as in step 5 of module M00173.
(8) (S)-Malate <=> Oxaloacetate. Reaction R00342 (mdh), as in step 2 of module M00168. Alternatively: (S)-Malate + Quinone <=> Oxaloacetate + Hydroquinone (R00361, EC 1.1.5.4). Catalysed by malate dehydrogenase (quinone): QNH15_02845.

Ectoine biosynthesis, aspartate => ectoine (module M00033, partly present)
(1) L-Aspartate <=> 4-Phospho-L-aspartate. ATP + L-Aspartate <=> ADP + 4-Phospho-L-aspartate (R00480, EC 2.7.2.4). Catalysed by aspartate kinase: dapG (QNH15_11365), QNH15_17205.
(2) 4-Phospho-L-aspartate <=> L-Aspartate 4-semialdehyde. L-Aspartate 4-semialdehyde + Orthophosphate + NADP+ <=> 4-Phospho-L-aspartate + NADPH + H+ (R02291, EC 1.2.1.11). Catalysed by aspartate-semialdehyde dehydrogenase: asd (QNH15_11360).
(3) L-Aspartate 4-semialdehyde <=> L-2,4-Diaminobutanoate. L-Glutamate + L-Aspartate 4-semialdehyde <=> 2-Oxoglutarate + L-2,4-Diaminobutanoate (R06977, EC 2.6.1.76). Catalysed by diaminobutyrate-2-oxoglutarate transaminase: QNH15_08620.
(4) L-2,4-Diaminobutanoate <=> N(gamma)-Acetyldiaminobutyrate. Reaction R06978.
(5) N(gamma)-Acetyldiaminobutyrate <=> Ectoine. Reaction R06979.

Homoprotocatechuate degradation, homoprotocatechuate => 2-oxohept-3-enedioate (module M00533, partly present)
(1) 3,4-Dihydroxyphenylacetate <=> 2-Hydroxy-5-carboxymethylmuconate semialdehyde. Reaction R03303.
(2) 2-Hydroxy-5-carboxymethylmuconate semialdehyde <=> 5-Carboxymethyl-2-hydroxymuconate. 2-Hydroxy-5-carboxymethylmuconate semialdehyde + NAD+ + H2O <=> 5-Carboxymethyl-2-hydroxymuconate + NADH + H+ (R04418, EC 1.2.1.60). Catalysed by 5-carboxymethyl-2-hydroxymuconic-semialdehyde dehydrogenase: hpaE (QNH15_09400).
(3) 5-Carboxymethyl-2-hydroxymuconate <=> 5-Carboxy-2-oxohept-3-enedioate. Reaction R04379.
(4) 5-Carboxy-2-oxohept-3-enedioate <=> 2-Hydroxyhepta-2,4-dienedioate. 5-Carboxy-2-oxohept-3-enedioate <=> 2-Hydroxyhepta-2,4-dienedioate + CO2 (R04380, EC 4.1.1.68). Catalysed by 5-oxopent-3-ene-1,2,5-tricarboxylate decarboxylase / 2-hydroxyhepta-2,4-diene-1,7-dioate isomerase: QNH15_09395.
(5) 2-Hydroxyhepta-2,4-dienedioate <=> 2-Oxohept-3-enedioate. 2-Oxohept-3-enedioate <=> 2-Hydroxyhepta-2,4-dienedioate (R04134, EC 5.3.3.-). Catalysed by 5-oxopent-3-ene-1,2,5-tricarboxylate decarboxylase / 2-hydroxyhepta-2,4-diene-1,7-dioate isomerase: QNH15_09395.

Further reactions
  Acetyl-CoA <=> Malonyl-CoA. ATP + Acetyl-CoA + HCO3- <=> ADP + Orthophosphate + Malonyl-CoA (R00742, EC 6.4.1.2). Catalysed by acetyl-CoA carboxylase, biotin carboxylase subunit: QNH15_10585, accC (QNH15_15040); acetyl-CoA carboxylase carboxyl transferase subunit alpha: QNH15_17485; acetyl-CoA carboxylase carboxyl transferase subunit beta: accD (QNH15_17490); acetyl-CoA carboxylase biotin carboxyl carrier protein: accB (QNH15_15045).
  Crotonoyl-CoA <=> (S)-3-Hydroxybutanoyl-CoA. (S)-3-Hydroxybutanoyl-CoA <=> Crotonoyl-CoA + H2O (R03026, EC 4.2.1.17). Catalysed by enoyl-CoA hydratase: QNH15_17235.
  Acetoacetyl-CoA <=> Acetyl-CoA. 2 Acetyl-CoA <=> CoA + Acetoacetyl-CoA (R00238, EC 2.3.1.16, 2.3.1.9). Catalysed by acetyl-CoA C-acetyltransferase: QNH15_01695, QNH15_13865, QNH15_14775, QNH15_18270, QNH15_25295; acetyl-CoA acyltransferase: QNH15_20180.
  Oxaloacetate + Acetyl-CoA <=> Citrate. Citrate + CoA <=> Acetyl-CoA + H2O + Oxaloacetate (R00351, EC 2.3.3.5). Catalysed by 2-methylcitrate synthase: citZ.
  Isocitrate <=> Oxalosuccinate. Isocitrate + NADP+ <=> Oxalosuccinate + NADPH + H+ (R01899, EC 1.1.1.42). Catalysed by isocitrate dehydrogenase: icd.
  Oxalosuccinate <=> 2-Oxoglutarate. Oxalosuccinate <=> 2-Oxoglutarate + CO2 (R00268, EC 1.1.1.42). Catalysed by isocitrate dehydrogenase: icd.
  2-Oxoglutarate <=> L-Glutamate. L-Glutamate + NADP+ + H2O <=> 2-Oxoglutarate + Ammonia + NADPH + H+ (R00248, EC 1.4.1.13). Catalysed by glutamate synthase (NADPH) large chain: gltB (QNH15_12890).
  Glutarate + 2-Oxoglutarate <=> (S)-2-Hydroxyglutarate + Succinate. Glutarate + 2-Oxoglutarate + Oxygen <=> (S)-2-Hydroxyglutarate + Succinate + CO2 (R12216, EC 1.14.11.64). Catalysed by glutarate dioxygenase: glaH (QNH15_15865), glaH (QNH15_15900), glaH (QNH15_15905).
  Glycine <=> L-Serine. 5,10-Methylenetetrahydrofolate + Glycine + H2O <=> Tetrahydrofolate + L-Serine (R00945, EC 2.1.2.1). Catalysed by glycine hydroxymethyltransferase: glyA (QNH15_25105).
  Hydroxypyruvate <=> D-Glycerate. D-Glycerate + NAD+ <=> Hydroxypyruvate + NADH + H+ (R01388, EC 1.1.1.81). Catalysed by glyoxylate/hydroxypyruvate/2-ketogluconate reductase: QNH15_24210.
  D-Glycerate <=> 2-Phospho-D-glycerate. D-Glycerate + ATP <=> 2-Phospho-D-glycerate + ADP (R08572, EC 2.7.1.165). Catalysed by glycerate 2-kinase: QNH15_22370.
  2-Phospho-D-glycerate <=> Phosphoenolpyruvate. 2-Phospho-D-glycerate <=> Phosphoenolpyruvate + H2O (R00658, EC 4.2.1.11). Catalysed by enolase 1/2/3: eno (QNH15_21115).
  Phenylacetic acid <=> Phenylacetyl-CoA. ATP + Phenylacetic acid + CoA <=> AMP + Diphosphate + Phenylacetyl-CoA (R02539, EC 6.2.1.30). Catalysed by phenylacetate-CoA ligase: paaF (QNH15_05145).
  Phenylacetyl-CoA <=> 2-(1,2-Epoxy-1,2-dihydrophenyl)acetyl-CoA. Phenylacetyl-CoA + Oxygen + NADPH + H+ <=> 2-(1,2-Epoxy-1,2-dihydrophenyl)acetyl-CoA + H2O + NADP+ (R09838, EC 1.14.13.149). Catalysed by ring-1,2-phenylacetyl-CoA epoxidase subunit PaaA: paaA (QNH15_05150); ring-1,2-phenylacetyl-CoA epoxidase subunit PaaB: paaB (QNH15_05155); ring-1,2-phenylacetyl-CoA epoxidase subunit PaaC: paaC (QNH15_05160); ring-1,2-phenylacetyl-CoA epoxidase subunit PaaD: paaJ (QNH15_05165).
  (3S)-3-Hydroxyadipyl-CoA <=> 3-Oxoadipyl-CoA. (3S)-3-Hydroxyadipyl-CoA + NAD+ <=> 3-Oxoadipyl-CoA + NADH + H+ (R06941, EC 1.1.1.157). Catalysed by 3-hydroxybutyryl-CoA dehydrogenase: QNH15_25290.
  3-Oxoadipyl-CoA <=> Succinyl-CoA. Succinyl-CoA + Acetyl-CoA <=> CoA + 3-Oxoadipyl-CoA (R00829, EC 2.3.1.16). Catalysed by acetyl-CoA acyltransferase: QNH15_20180.
  Acetate <=> Acetyl-CoA. ATP + Acetate + CoA <=> AMP + Diphosphate + Acetyl-CoA (R00235, EC 6.2.1.1). Catalysed by acetyl-CoA synthetase: QNH15_17630, acsA (QNH15_17690).
  Formate + Tetrahydrofolate <=> 10-Formyltetrahydrofolate. Tetrahydrofolate + Formate + ATP <=> ADP + Orthophosphate + 10-Formyltetrahydrofolate (R00943, EC 6.3.4.3). Catalysed by formate--tetrahydrofolate ligase: QNH15_12385.
  (2R)-O-Phospho-3-sulfolactate <=> (2R)-3-Sulfolactate. (2R)-O-Phospho-3-sulfolactate + H2O <=> (2R)-3-Sulfolactate + Orthophosphate (R05789, EC 3.1.3.71). Catalysed by 2-phosphosulfolactate phosphatase: QNH15_13030.
  (2R)-3-Sulfolactate <=> 3-Sulfopyruvate. (2R)-3-Sulfolactate + NAD+ <=> 3-Sulfopyruvate + NADH + H+ (R07136, EC 1.1.1.37). Catalysed by malate dehydrogenase: mdh.
  D-Galactonate <=> 2-Dehydro-3-deoxy-D-galactonate. D-Galactonate <=> 2-Dehydro-3-deoxy-D-galactonate + H2O (R03033, EC 4.2.1.6). Catalysed by galactonate dehydratase: dgoD (QNH15_06135).
  2-Hydroxycyclohexane-1-carbonyl-CoA <=> 2-Oxocyclohexane-1-carbonyl-CoA. 2-Hydroxycyclohexane-1-carbonyl-CoA + NAD+ <=> 2-Oxocyclohexane-1-carbonyl-CoA + NADH + H+ (R05582, EC 1.1.1.-). Catalysed by 2-hydroxycyclohexanecarboxyl-CoA dehydrogenase: fabG (QNH15_01690).
  L-Ribulose 5-phosphate <=> D-Xylulose 5-phosphate (R05850, EC 5.1.3.4). Catalysed by L-ribulose-5-phosphate 4-epimerase: araD (QNH15_22920).
  D-Galacturonate <=> D-Tagaturonate (R01983, EC 5.3.1.12). Catalysed by glucuronate isomerase: uxaC (QNH15_22640).
  D-Altronate <=> 2-Dehydro-3-deoxy-D-gluconate. D-Altronate <=> 2-Dehydro-3-deoxy-D-gluconate + H2O (R01540, EC 4.2.1.7). Catalysed by altronate dehydratase small subunit: QNH15_22285.
  3-Oxopropanoate <=> Acetyl-CoA. 3-Oxopropanoate + CoA + NAD+ <=> Acetyl-CoA + CO2 + NADH + H+ (R00705, EC 1.2.1.18, 1.2.1.27). Catalysed by malonate-semialdehyde dehydrogenase (acetylating) / methylmalonate-semialdehyde dehydrogenase: QNH15_01795.
  3-Oxopropanoate <=> Acetyl-CoA. 3-Oxopropanoate + CoA + NADP+ <=> Acetyl-CoA + CO2 + NADPH + H+ (R00706, EC 1.2.1.18). Catalysed by malonate-semialdehyde dehydrogenase (acetylating) / methylmalonate-semialdehyde dehydrogenase: QNH15_01795.
